Pathway: Sulfur cycle - Aliinostoc sp. HNIBRCY26
KEGG pathway alih01320
Organism: Aliinostoc sp. HNIBRCY26 (Prokaryotes > Bacteria > Cyanobacteriota > Aliinostoc)
Derived from the reference map by orthology, which does not show that the pathway is active here.
Only part of this genome's gene assignments is listed here.
Class: Pathway map

Reactions
* Sulfate => Adenylyl sulfate. ATP + Sulfate <=> Diphosphate + Adenylyl sulfate (R00529, EC 2.7.7.4). Catalysed by sulfate adenylyltransferase: sat (ACQFX9_28760).
* Adenylyl sulfate => 3'-Phosphoadenylyl sulfate. ATP + Adenylyl sulfate <=> ADP + 3'-Phosphoadenylyl sulfate (R00509, EC 2.7.1.25). Catalysed by adenylylsulfate kinase: cysC (ACQFX9_28970).
